Pathway: Degradation of aromatic compounds - Bacillus thuringiensis serovar finitimus YBT-020
KEGG pathway btf01220
Organism: Bacillus thuringiensis serovar finitimus YBT-020 (Prokaryotes > Bacteria > Bacilli > Bacillus)
Derived from the reference map by orthology, which does not show that the pathway is active here.
Class: Pathway map

Reactions
* Catechol => 2-Hydroxymuconate semialdehyde. Catechol + Oxygen <=> 2-Hydroxymuconate semialdehyde (R00816, EC 1.13.11.2). Catalysed by catechol 2,3-dioxygenase: YBT020_21470.
* 2-Hydroxymuconate <=> gamma-Oxalocrotonate (R03966, EC 5.3.2.6). Catalysed by 4-oxalocrotonate tautomerase: YBT020_26815.
* Acetaldehyde => Acetyl-CoA. Acetaldehyde + CoA + NAD+ <=> Acetyl-CoA + NADH + H+ (R00228, EC 1.2.1.10). Catalysed by acetaldehyde dehydrogenase / alcohol dehydrogenase: YBT020_21530.
* 4-Methylcatechol => 2-Hydroxy-5-methyl-cis,cis-muconic semialdehyde. 4-Methylcatechol + Oxygen <=> 2-Hydroxy-5-methyl-cis,cis-muconic semialdehyde (R05295, EC 1.13.11.2). Catalysed by catechol 2,3-dioxygenase: YBT020_21470.
* 2-Hydroxy-5-methyl-cis,cis-muconate <=> 2-Oxo-5-methyl-cis-muconate (R05389, EC 5.3.2.6). Catalysed by 4-oxalocrotonate tautomerase: YBT020_26815.
* 2-Carboxy-2,5-dihydro-5-oxofuran-2-acetate => 2-Oxo-2,3-dihydrofuran-5-acetate. 2-Carboxy-2,5-dihydro-5-oxofuran-2-acetate <=> 2-Oxo-2,3-dihydrofuran-5-acetate + CO2 (R03470, EC 4.1.1.44). Catalysed by 4-carboxymuconolactone decarboxylase: YBT020_10065.
* 2,3-Dihydroxytoluene => 2-Hydroxy-6-keto-2,4-heptadienoate. 2,3-Dihydroxytoluene + Oxygen <=> 2-Hydroxy-6-keto-2,4-heptadienoate (R04089, EC 1.13.11.2). Catalysed by catechol 2,3-dioxygenase: YBT020_21470.
* 4-Hydroxyphenylacetate => 3,4-Dihydroxyphenylacetate. 4-Hydroxyphenylacetate + Oxygen + NADH + H+ <=> 3,4-Dihydroxyphenylacetate + NAD+ + H2O (R02698, EC 1.14.14.9). Catalysed by 4-hydroxyphenylacetate 3-monooxygenase: YBT020_12875, YBT020_29196.
* 3-Vinylcatechol => 2-Hydroxy-6-oxoocta-2,4,7-trienoate. 3-Vinylcatechol + Oxygen <=> 2-Hydroxy-6-oxoocta-2,4,7-trienoate (R05404, EC 1.13.11.2). Catalysed by catechol 2,3-dioxygenase: YBT020_21470.
* 1-Hydroxymethylnaphthalene => 1-Naphthaldehyde. 1-Hydroxymethylnaphthalene + NAD+ <=> 1-Naphthaldehyde + NADH + H+ (R06917, EC 1.1.1.1). Catalysed by S-(hydroxymethyl)glutathione dehydrogenase / alcohol dehydrogenase: YBT020_15475; acetaldehyde dehydrogenase / alcohol dehydrogenase: YBT020_21530; alcohol dehydrogenase, propanol-preferring: YBT020_11610.
* (2-Naphthyl)methanol => 2-Naphthaldehyde. (2-Naphthyl)methanol + NAD+ <=> 2-Naphthaldehyde + NADH + H+ (R06927, EC 1.1.1.1). Catalysed by S-(hydroxymethyl)glutathione dehydrogenase / alcohol dehydrogenase: YBT020_15475; acetaldehyde dehydrogenase / alcohol dehydrogenase: YBT020_21530; alcohol dehydrogenase, propanol-preferring: YBT020_11610.
